Pathway: Vitamin B6 metabolism - Burkholderia mallei FMH 23344
KEGG pathway bmaf00750
Organism: Burkholderia mallei FMH 23344 (Prokaryotes > Bacteria > Betaproteobacteria > Burkholderia)
Projected from a reference pathway through KEGG orthologs, so not all of it need apply to this organism.
Class: Metabolism > Metabolism of cofactors and vitamins

Pyridoxal phosphate biosynthesis, erythrose-4P => pyridoxal-P (module M00124, partly present):
1. D-Erythrose 4-phosphate <=> 4-Phospho-D-erythronate. Reaction R01825. No gene is listed for this step.
2. 4-Phospho-D-erythronate <=> 2-Oxo-3-hydroxy-4-phosphobutanoate. Reaction R04210. No gene is listed for this step.
3. 2-Oxo-3-hydroxy-4-phosphobutanoate <=> O-Phospho-4-hydroxy-L-threonine. O-Phospho-4-hydroxy-L-threonine + 2-Oxoglutarate <=> 2-Oxo-3-hydroxy-4-phosphobutanoate + L-Glutamate (R05085, EC 2.6.1.52). Catalysed by phosphoserine aminotransferase: serC (DM51_227), DM51_1321.
4. O-Phospho-4-hydroxy-L-threonine => 2-Amino-3-oxo-4-phosphonooxybutyrate. O-Phospho-4-hydroxy-L-threonine + NAD+ <=> 2-Amino-3-oxo-4-phosphonooxybutyrate + NADH + H+ (R05681, EC 1.1.1.262). Catalysed by 4-hydroxythreonine-4-phosphate dehydrogenase: pdxA (DM51_15).
5. 2-Amino-3-oxo-4-phosphonooxybutyrate => 3-Amino-2-oxopropyl phosphate. 2-Amino-3-oxo-4-phosphonooxybutyrate <=> 3-Amino-2-oxopropyl phosphate + CO2 (R07406, EC 1.1.1.262). Catalysed by 4-hydroxythreonine-4-phosphate dehydrogenase: pdxA.
6. 3-Amino-2-oxopropyl phosphate => Pyridoxine phosphate. 3-Amino-2-oxopropyl phosphate + 1-Deoxy-D-xylulose 5-phosphate <=> Pyridoxine phosphate + Orthophosphate + 2 H2O (R05838, EC 2.6.99.2). Catalysed by pyridoxine 5-phosphate synthase: pdxJ (DM51_335).
7. Pyridoxine phosphate => Pyridoxal phosphate. Pyridoxine phosphate + Oxygen <=> Hydrogen peroxide + Pyridoxal phosphate (R00278, EC 1.4.3.5). Catalysed by pyridoxamine 5'-phosphate oxidase: pdxH (DM51_153).

Further reactions:
  O-Phospho-4-hydroxy-L-threonine => 4-Hydroxy-L-threonine. O-Phospho-4-hydroxy-L-threonine + H2O <=> 4-Hydroxy-L-threonine + Orthophosphate (R05086, EC 4.2.3.1). Catalysed by threonine synthase: thrC (DM51_1097).
  Pyridoxal => Pyridoxal phosphate. ATP + Pyridoxal <=> ADP + Pyridoxal phosphate (R00174, EC 2.7.1.35). Catalysed by pyridoxine kinase: DM51_369.
  Pyridoxine <=> Pyridoxal. Pyridoxine + Oxygen <=> Pyridoxal + Hydrogen peroxide (R01711, EC 1.4.3.5). Catalysed by pyridoxamine 5'-phosphate oxidase: pdxH.
  Pyridoxine => Pyridoxine phosphate. ATP + Pyridoxine <=> ADP + Pyridoxine phosphate (R01909, EC 2.7.1.35). Catalysed by pyridoxine kinase: DM51_369.
  Pyridoxamine phosphate => Pyridoxal phosphate. Pyridoxamine phosphate + H2O + Oxygen <=> Pyridoxal phosphate + Ammonia + Hydrogen peroxide (R00277, EC 1.4.3.5). Catalysed by pyridoxamine 5'-phosphate oxidase: pdxH.
  Pyridoxamine <=> Pyridoxal. Pyridoxamine + H2O + Oxygen <=> Pyridoxal + Ammonia + Hydrogen peroxide (R01710, EC 1.4.3.5). Catalysed by pyridoxamine 5'-phosphate oxidase: pdxH.
  Pyridoxamine => Pyridoxamine phosphate. ATP + Pyridoxamine <=> ADP + Pyridoxamine phosphate (R02493, EC 2.7.1.35). Catalysed by pyridoxine kinase: DM51_369.
